Transport, Inner Membrane in Kocuria indica NIO 1021
Subsystem of EMBL GEMs Kocuria indica NIO 1021, a genome-scale metabolic model of Kocuria indica NIO 1021. It holds 99 reactions and 51 genes.
The model file names no subsystems; reactions are grouped by the subsystem or pathway that their identifiers have in BiGG, VMH, KEGG or MetaCyc, so a group may be only a fragment of its pathway.

1. 1,2 diacylglycerol transport via flipping (periplasm to cytoplasm, n-C16:0) (12DGR160tipp)
   1,2-Diacyl-sn-glycerol (dihexadecanoyl, n-C16:0) [periplasm] → 1,2-Diacyl-sn-glycerol (dihexadecanoyl, n-C16:0) [cytosol]

2. 2-Acyl-sn-glycero-3-phosphoethanolamine (n-C12:0) transporter via facilitated diffusion (periplasm) (2AGPE120tipp)
   2-Acyl-sn-glycero-3-phosphoethanolamine (n-C12:0) [periplasm] → 2-Acyl-sn-glycero-3-phosphoethanolamine (n-C12:0) [cytosol]

3. 2-Acyl-sn-glycero-3-phosphoethanolamine (n-C14:0) transporter via facilitated diffusion (periplasm) (2AGPE140tipp)
   2-Acyl-sn-glycero-3-phosphoethanolamine (n-C14:0) [periplasm] → 2-Acyl-sn-glycero-3-phosphoethanolamine (n-C14:0) [cytosol]

4. 2-Acyl-sn-glycero-3-phosphoethanolamine (n-C14:1) transporter via facilitated diffusion (periplasm) (2AGPE141tipp)
   2-Acyl-sn-glycero-3-phosphoethanolamine (n-C14:1) [periplasm] → 2-Acyl-sn-glycero-3-phosphoethanolamine (n-C14:1) [cytosol]

5. 2-Acyl-sn-glycero-3-phosphoethanolamine (n-C16:0) transporter via facilitated diffusion (periplasm) (2AGPE160tipp)
   2-Acyl-sn-glycero-3-phosphoethanolamine (n-C16:0) [periplasm] → 2-Acyl-sn-glycero-3-phosphoethanolamine (n-C16:0) [cytosol]

6. 2-Acyl-sn-glycero-3-phosphoethanolamine (n-C16:1) transporter via facilitated diffusion (periplasm) (2AGPE161tipp)
   2-Acyl-sn-glycero-3-phosphoethanolamine (n-C16:1) [periplasm] → 2-Acyl-sn-glycero-3-phosphoethanolamine (n-C16:1) [cytosol]

7. 2-Acyl-sn-glycero-3-phosphoethanolamine (n-C18:0) transporter via facilitated diffusion (periplasm) (2AGPE180tipp)
   2-Acyl-sn-glycero-3-phosphoethanolamine (n-C18:0) [periplasm] → 2-Acyl-sn-glycero-3-phosphoethanolamine (n-C18:0) [cytosol]

8. 2-Acyl-sn-glycero-3-phosphoethanolamine (n-C18:1) transporter via facilitated diffusion (periplasm) (2AGPE181tipp)
   2-Acyl-sn-glycero-3-phosphoethanolamine (n-C18:1) [periplasm] → 2-Acyl-sn-glycero-3-phosphoethanolamine (n-C18:1) [cytosol]

9. 2-Acyl-sn-glycero-3-phosphoglycerol (n-C12:0) transporter via facilitated diffusion (periplasm) (2AGPG120tipp)
   2-Acyl-sn-glycero-3-phosphoglycerol (n-C12:0) [periplasm] → 2-Acyl-sn-glycero-3-phosphoglycerol (n-C12:0) [cytosol]

10. 2-Acyl-sn-glycero-3-phosphoglycerol (n-C14:0) transporter via facilitated diffusion (periplasm) (2AGPG140tipp)
   2-Acyl-sn-glycero-3-phosphoglycerol (n-C14:0) [periplasm] → 2-Acyl-sn-glycero-3-phosphoglycerol (n-C14:0) [cytosol]

11. 2-Acyl-sn-glycero-3-phosphoglycerol (n-C14:1) transporter via facilitated diffusion (periplasm) (2AGPG141tipp)
   2-Acyl-sn-glycero-3-phosphoglycerol (n-C14:1) [periplasm] → 2-Acyl-sn-glycero-3-phosphoglycerol (n-C14:1) [cytosol]

12. 2-Acyl-sn-glycero-3-phosphoglycerol (n-C16:0) transporter via facilitated diffusion (periplasm) (2AGPG160tipp)
   2-Acyl-sn-glycero-3-phosphoglycerol (n-C16:0) [periplasm] → 2-Acyl-sn-glycero-3-phosphoglycerol (n-C16:0) [cytosol]

13. 2-Acyl-sn-glycero-3-phosphoglycerol (n-C16:1) transporter via facilitated diffusion (periplasm) (2AGPG161tipp)
   2-Acyl-sn-glycero-3-phosphoglycerol (n-C16:1) [periplasm] → 2-Acyl-sn-glycero-3-phosphoglycerol (n-C16:1) [cytosol]

14. 2-Acyl-sn-glycero-3-phosphoglycerol (n-C18:0) transporter via facilitated diffusion (periplasm) (2AGPG180tipp)
   2-Acyl-sn-glycero-3-phosphoglycerol (n-C18:0) [periplasm] → 2-Acyl-sn-glycero-3-phosphoglycerol (n-C18:0) [cytosol]

15. 4 hydroxyphenylacetate transport in via proton symport periplasm (4HOXPACt2pp)
   H+ [periplasm] + 4-Hydroxyphenylacetate [periplasm] → H+ [cytosol] + 4-Hydroxyphenylacetate [cytosol]
   Genes: WP_064845178.1 or WP_085106189.1

16. 5-Dehydro-D-gluconate transport via proton symport, reversible (periplasm) (5DGLCNt2rpp)
   5-Dehydro-D-gluconate [periplasm] + H+ [periplasm] ⇌ 5-Dehydro-D-gluconate [cytosol] + H+ [cytosol]
   Genes: WP_085108063.1

17. Na+/Acetate symport (periplasm) (ACt4pp)
   Acetate [periplasm] + Sodium [periplasm] ⇌ Acetate [cytosol] + Sodium [cytosol]
   Genes: WP_085106662.1

18. Adenine transport via proton symport (reversible) (periplasm) (ADEt2rpp)
   Adenine [periplasm] + H+ [periplasm] ⇌ Adenine [cytosol] + H+ [cytosol]
   Genes: WP_085106822.1

19. D-alanyl-D-alanine (DalaDala) transport via ABC system (periplasm) (ALAALAabcpp)
   ATP [cytosol] + H2O [cytosol] + D-Alanyl-D-alanine [periplasm] → ADP [cytosol] + D-Alanyl-D-alanine [cytosol] + H+ [cytosol] + Phosphate [cytosol]
   Genes: WP_085106320.1 and WP_085108627.1 and WP_085108629.1 and WP_085108631.1

20. L-alanine transport in via proton symport (periplasm) (ALAt2pp)
   L-Alanine [periplasm] + H+ [periplasm] → L-Alanine [cytosol] + H+ [cytosol]
   Genes: WP_085106168.1

21. L-arginine transport out via proton antiport (cytoplasm to periplasm) (ARGt3pp)
   L-Arginine [cytosol] + H+ [periplasm] → H+ [cytosol] + L-Arginine [periplasm]
   Genes: WP_085108496.1

22. L-asparagine reversible transport via proton symport (periplasm) (ASNt2rpp)
   L-Asparagine [periplasm] + H+ [periplasm] ⇌ L-Asparagine [cytosol] + H+ [cytosol]
   Genes: WP_085107922.1

23. Arsenite transporter via sodium antiport (periplasm) (ASO3t4pp)
   Arsenite [cytosol] + Sodium [periplasm] → Sodium [cytosol] + Arsenite [periplasm]
   Genes: WP_085108524.1

24. Beta-alanine transport in via proton symport (periplasm) (BALAt2pp)
   Beta-Alanine [periplasm] + H+ [periplasm] → Beta-Alanine [cytosol] + H+ [cytosol]
   Genes: WP_085106168.1

25. Butanesulfonate transport via ABC system (periplasm) (BUTSO3abcpp)
   ATP [cytosol] + H2O [cytosol] + Butanesulfonate [periplasm] → ADP [cytosol] + Butanesulfonate [cytosol] + H+ [cytosol] + Phosphate [cytosol]
   Genes: (WP_085106021.1 and WP_085106022.1 and WP_085107891.1) or (WP_085107472.1 and WP_085107894.1 and WP_085108020.1)

26. Benzyl alcohol transport in via proton symport (periplasm) (BZALCt2pp)
   H+ [periplasm] + Benzyl alcohol [periplasm] → H+ [cytosol] + Benzyl alcohol [cytosol]

27. L-Cysteinylglycine (Cys-Gly) transport via ABC system (periplasm) (CGLYabcpp)
   ATP [cytosol] + H2O [cytosol] + Cys-Gly [periplasm] → ADP [cytosol] + Cys-Gly [cytosol] + H+ [cytosol] + Phosphate [cytosol]
   Genes: WP_085106320.1 and WP_085108627.1 and WP_085108629.1 and WP_085108631.1

28. Choline transport via proton symport (periplasm) (CHLt2pp)
   Choline [periplasm] + H+ [periplasm] → Choline [cytosol] + H+ [cytosol]
   Genes: WP_085107536.1

29. CITt kt (CITt_kt)
   Citrate [periplasm] + H+ [periplasm] → Citrate [cytosol] + H+ [cytosol]
   Genes: WP_085106734.1

30. D-carnitine outward transport (H+ antiport) (CRNDt2rpp)
   D-Carnitine [periplasm] + H+ [periplasm] ⇌ D-Carnitine [cytosol] + H+ [cytosol]
   Genes: WP_064847480.1

31. L-carnitine outward transport (H+ antiport) (CRNt2rpp)
   L-Carnitine [periplasm] + H+ [periplasm] ⇌ L-Carnitine [cytosol] + H+ [cytosol]
   Genes: WP_064847480.1

32. Crotonobetaine transport via ABC system (periplasm) (CTBTabcpp)
   ATP [cytosol] + H2O [cytosol] + Crotonobetaine [periplasm] → ADP [cytosol] + Crotonobetaine [cytosol] + H+ [cytosol] + Phosphate [cytosol]

33. Cronobetaine outward transport (H+ antiport) (CTBTt2rpp)
   Crotonobetaine [periplasm] + H+ [periplasm] ⇌ Crotonobetaine [cytosol] + H+ [cytosol]
   Genes: WP_064847480.1

34. Copper transport via ABC system (periplasm) (CUabcpp), EC 3.6.3.4
   ATP [cytosol] + H2O [cytosol] + Cu2+ [periplasm] → ADP [cytosol] + Cu2+ [cytosol] + H+ [cytosol] + Phosphate [cytosol]
   Genes: WP_085106362.1 and WP_085106364.1 and WP_085106373.1

35. L-cysteine uptake via ABC system (periplasm) (CYSabcpp), EC 3.6.3.21
   ATP [cytosol] + H2O [cytosol] + L-Cysteine [periplasm] → ADP [cytosol] + L-Cysteine [cytosol] + H+ [cytosol] + Phosphate [cytosol]
   Genes: WP_085107168.1 and WP_085108367.1 and WP_085108440.1

36. D-alanine transport in via proton symport (periplasm) (DALAt2pp)
   D-Alanine [periplasm] + H+ [periplasm] → D-Alanine [cytosol] + H+ [cytosol]
   Genes: WP_085106168.1

37. D-lactate transport via proton symport (periplasm) (D_LACt2pp)
   H+ [periplasm] + D-Lactate [periplasm] ⇌ H+ [cytosol] + D-Lactate [cytosol]
   Genes: WP_085106190.1

38. D-serine transport in via proton symport (periplasm) (DSERt2pp)
   H+ [periplasm] + D-Serine [periplasm] → H+ [cytosol] + D-Serine [cytosol]
   Genes: WP_085106168.1

39. Fatty-acid--CoA ligase (butanoate transport via vectoral Co-A coupling) (FACOAL40t2pp)
   ATP [cytosol] + CoA [cytosol] + Butyrate (n-C4:0) [periplasm] + H+ [periplasm] → AMP [cytosol] + Butanoyl-CoA [cytosol] + H+ [cytosol] + Diphosphate [cytosol]
   Genes: WP_085106125.1

40. Iron (II) transport via ABC system (GTP) (periplasm) (FE2Gabcpp)
   GTP [cytosol] + H2O [cytosol] + Fe2+ [periplasm] → Fe2+ [cytosol] + GDP [cytosol] + H+ [cytosol] + Phosphate [cytosol]
   Genes: WP_085106468.1

41. Iron (III) transport via ABC system (GTP) (periplasm) (FE3Gabcpp)
   GTP [cytosol] + H2O [cytosol] + Fe3+ [periplasm] → Fe3+ [cytosol] + GDP [cytosol] + H+ [cytosol] + Phosphate [cytosol]
   Genes: WP_085106468.1

42. Sn-glycerol-3-phosphoethanolamine transport via ABC system (periplasm) (G3PEabcpp)
   ATP [cytosol] + H2O [cytosol] + Sn-Glycero-3-phosphoethanolamine [periplasm] → ADP [cytosol] + Sn-Glycero-3-phosphoethanolamine [cytosol] + H+ [cytosol] + Phosphate [cytosol]

43. Sn-glycerol-3-phosphoglycerol transport via ABC system (periplasm) (G3PGabcpp)
   ATP [cytosol] + H2O [cytosol] + Glycerophosphoglycerol [periplasm] → ADP [cytosol] + Glycerophosphoglycerol [cytosol] + H+ [cytosol] + Phosphate [cytosol]

44. D-gluconate transport via proton symport, reversible (periplasm) (GLCNt2rpp)
   D-Gluconate [periplasm] + H+ [periplasm] ⇌ D-Gluconate [cytosol] + H+ [cytosol]
   Genes: WP_085108063.1

45. D-glucose transport in via proton symport (periplasm) (GLCt2pp)
   D-Glucose [periplasm] + H+ [periplasm] → D-Glucose [cytosol] + H+ [cytosol]
   Genes: WP_085108184.1

46. Glycine betaine transport via proton symport (periplasm) (GLYBt2pp)
   Glycine betaine [periplasm] + H+ [periplasm] → Glycine betaine [cytosol] + H+ [cytosol]
   Genes: WP_064847480.1

47. Glycolate transport via proton symport, reversible (periplasm) (GLYCLTt2rpp)
   Glycolate [periplasm] + H+ [periplasm] ⇌ Glycolate [cytosol] + H+ [cytosol]
   Genes: WP_085106190.1

48. Glycolate transport via sodium symport (periplasm) (GLYCLTt4pp)
   Glycolate [periplasm] + Sodium [periplasm] → Glycolate [cytosol] + Sodium [cytosol]
   Genes: WP_085106662.1

49. Glycerol transport via channel (periplasm) (GLYCtpp)
   Glycerol [cytosol] ⇌ Glycerol [periplasm]
   Genes: none (spontaneous)

50. Glycine transport in via proton symport (periplasm) (GLYt2pp)
   Glycine [periplasm] + H+ [periplasm] → Glycine [cytosol] + H+ [cytosol]
   Genes: WP_085106168.1

51. H2O transport via diffusion (periplasm) (H2Otpp)
   H2O [periplasm] ⇌ H2O [cytosol]
   Genes: WP_085108776.1 (can also be spontaneous)

52. Hexanoate transport via proton symport, reversible (periplasm) (HEXt2rpp)
   H+ [periplasm] + Hexanoate (n-C6:0) [periplasm] ⇌ H+ [cytosol] + Hexanoate (n-C6:0) [cytosol]

53. ICITt kt (ICITt_kt)
   H+ [periplasm] + Isocitrate [periplasm] ⇌ H+ [cytosol] + Isocitrate [cytosol]
   Genes: WP_085106734.1

54. L-idonate transport via proton symport, reversible (periplasm) (IDONt2rpp), EC 3.6.3
   H+ [periplasm] + L-Idonate [periplasm] ⇌ H+ [cytosol] + L-Idonate [cytosol]
   Genes: WP_085108063.1

55. L-lactate reversible transport via proton symport (periplasm) (L_LACt2rpp)
   H+ [periplasm] + L-Lactate [periplasm] ⇌ H+ [cytosol] + L-Lactate [cytosol]
   Genes: WP_085106190.1

56. Manganese (Mn+2) transport in via proton symport (periplasm) (MNt2pp)
   H+ [periplasm] + Mn2+ [periplasm] → H+ [cytosol] + Mn2+ [cytosol]
   Genes: WP_085107058.1

57. Phosphatidate transport via ABC system (n-C16:0, periplasm) (PA160abcpp)
   ATP [cytosol] + H2O [cytosol] + 1,2-dihexadecanoyl-sn-glycerol 3-phosphate [cytosol] → ADP [cytosol] + H+ [cytosol] + Phosphate [cytosol] + 1,2-dihexadecanoyl-sn-glycerol 3-phosphate [periplasm]
   Genes: WP_085107060.1

58. Phosphatidate transport via ABC system (n-C18:1, periplasm) (PA181abcpp)
   ATP [cytosol] + H2O [cytosol] + 1,2-dioctadec-11-enoyl-sn-glycerol 3-phosphate [cytosol] → ADP [cytosol] + H+ [cytosol] + Phosphate [cytosol] + 1,2-dioctadec-11-enoyl-sn-glycerol 3-phosphate [periplasm]
   Genes: WP_085107060.1

59. Phosphatidylethanolamine transport via ABC system (n-C12:0, periplasm) (PE120abcpp)
   ATP [cytosol] + H2O [cytosol] + Phosphatidylethanolamine (didodecanoyl, n-C12:0) [cytosol] → ADP [cytosol] + H+ [cytosol] + Phosphate [cytosol] + Phosphatidylethanolamine (didodecanoyl, n-C12:0) [periplasm]
   Genes: WP_085107059.1 or WP_085107060.1

60. Phosphatidylethanolamine transport via ABC system (n-C14:0, periplasm) (PE140abcpp)
   ATP [cytosol] + H2O [cytosol] + Phosphatidylethanolamine (ditetradecanoyl, n-C14:0) [cytosol] → ADP [cytosol] + H+ [cytosol] + Phosphate [cytosol] + Phosphatidylethanolamine (ditetradecanoyl, n-C14:0) [periplasm]
   Genes: WP_085107060.1

61. Phosphatidylethanolamine transport via ABC system (n-C14:1, periplasm) (PE141abcpp)
   ATP [cytosol] + H2O [cytosol] + Phosphatidylethanolamine (ditetradec-7-enoyl, n-C14:1) [cytosol] → ADP [cytosol] + H+ [cytosol] + Phosphate [cytosol] + Phosphatidylethanolamine (ditetradec-7-enoyl, n-C14:1) [periplasm]
   Genes: WP_085107060.1

62. Phosphatidylethanolamine transport via ABC system (n-C16:0, periplasm) (PE160abcpp)
   ATP [cytosol] + H2O [cytosol] + Phosphatidylethanolamine (dihexadecanoyl, n-C16:0) [cytosol] → ADP [cytosol] + H+ [cytosol] + Phosphate [cytosol] + Phosphatidylethanolamine (dihexadecanoyl, n-C16:0) [periplasm]
   Genes: WP_085107059.1 or WP_085107060.1

63. Phosphatidylethanolamine transport via ABC system (n-C16:1, periplasm) (PE161abcpp)
   ATP [cytosol] + H2O [cytosol] + Phosphatidylethanolamine (dihexadec-9enoyl, n-C16:1) [cytosol] → ADP [cytosol] + H+ [cytosol] + Phosphate [cytosol] + Phosphatidylethanolamine (dihexadec-9enoyl, n-C16:1) [periplasm]
   Genes: WP_085107059.1 or WP_085107060.1

64. Phosphatidylethanolamine transport via ABC system (n-C18:0, periplasm) (PE180abcpp)
   ATP [cytosol] + H2O [cytosol] + Phosphatidylethanolamine (dioctadecanoyl, n-C18:0) [cytosol] → ADP [cytosol] + H+ [cytosol] + Phosphate [cytosol] + Phosphatidylethanolamine (dioctadecanoyl, n-C18:0) [periplasm]
   Genes: WP_085107059.1 or WP_085107060.1

65. Phosphatidylethanolamine transport via ABC system (n-C18:1, periplasm) (PE181abcpp)
   ATP [cytosol] + H2O [cytosol] + Phosphatidylethanolamine (dioctadec-11-enoyl, n-C18:1) [cytosol] → ADP [cytosol] + H+ [cytosol] + Phosphate [cytosol] + Phosphatidylethanolamine (dioctadec-11-enoyl, n-C18:1) [periplasm]
   Genes: WP_085107059.1 or WP_085107060.1

66. Phosphatidylglycerol transport via ABC system (n-C12:0, periplasm) (PG120abcpp)
   ATP [cytosol] + H2O [cytosol] + Phosphatidylglycerol (didodecanoyl, n-C12:0) [cytosol] → ADP [cytosol] + H+ [cytosol] + Phosphate [cytosol] + Phosphatidylglycerol (didodecanoyl, n-C12:0) [periplasm]
   Genes: WP_085107060.1

67. Phosphatidylglycerol transport via ABC system (n-C14:0, periplasm) (PG140abcpp)
   ATP [cytosol] + H2O [cytosol] + Phosphatidylglycerol (ditetradecanoyl, n-C14:0) [cytosol] → ADP [cytosol] + H+ [cytosol] + Phosphate [cytosol] + Phosphatidylglycerol (ditetradecanoyl, n-C14:0) [periplasm]
   Genes: WP_085107060.1

68. Phosphatidylglycerol transport via ABC system (n-C14:1, periplasm) (PG141abcpp)
   ATP [cytosol] + H2O [cytosol] + Phosphatidylglycerol (ditetradec-7-enoyl, n-C14:1) [cytosol] → ADP [cytosol] + H+ [cytosol] + Phosphate [cytosol] + Phosphatidylglycerol (ditetradec-7-enoyl, n-C14:1) [periplasm]
   Genes: WP_085107060.1

69. Phosphatidylglycerol transport via ABC system (n-C16:0, periplasm) (PG160abcpp)
   ATP [cytosol] + H2O [cytosol] + Phosphatidylglycerol (dihexadecanoyl, n-C16:0) [cytosol] → ADP [cytosol] + H+ [cytosol] + Phosphate [cytosol] + Phosphatidylglycerol (dihexadecanoyl, n-C16:0) [periplasm]
   Genes: WP_085107060.1

70. Phosphatidylglycerol transport via ABC system (n-C16:1, periplasm) (PG161abcpp)
   ATP [cytosol] + H2O [cytosol] + Phosphatidylglycerol (dihexadec-9-enoyl, n-C16:1) [cytosol] → ADP [cytosol] + H+ [cytosol] + Phosphate [cytosol] + Phosphatidylglycerol (dihexadec-9-enoyl, n-C16:1) [periplasm]
   Genes: WP_085107060.1

71. Phosphatidylglycerol transport via ABC system (n-C18:0, periplasm) (PG180abcpp)
   ATP [cytosol] + H2O [cytosol] + Phosphatidylglycerol (dioctadecanoyl, n-C18:0) [cytosol] → ADP [cytosol] + H+ [cytosol] + Phosphate [cytosol] + Phosphatidylglycerol (dioctadecanoyl, n-C18:0) [periplasm]
   Genes: WP_085107060.1

72. Phosphatidylglycerol transport via ABC system (n-C18:1, periplasm) (PG181abcpp)
   ATP [cytosol] + H2O [cytosol] + Phosphatidylglycerol (dioctadec-11-enoyl, n-C18:1) [cytosol] → ADP [cytosol] + H+ [cytosol] + Phosphate [cytosol] + Phosphatidylglycerol (dioctadec-11-enoyl, n-C18:1) [periplasm]
   Genes: WP_085107060.1

73. Phosphatidylglycerophosphate transport via ABC system (n-C16:0, periplasm) (PGP160abcpp)
   ATP [cytosol] + H2O [cytosol] + Phosphatidylglycerophosphate (dihexadecanoyl, n-C16:0) [cytosol] → ADP [cytosol] + H+ [cytosol] + Phosphate [cytosol] + Phosphatidylglycerophosphate (dihexadecanoyl, n-C16:0) [periplasm]
   Genes: WP_085107059.1 or WP_085107060.1

74. Protoheme transport via ABC system (periplasm) (PHEMEabcpp), EC 3.6.3.41
   ATP [cytosol] + H2O [cytosol] + Protoheme [cytosol] → ADP [cytosol] + H+ [cytosol] + Phosphate [cytosol] + Protoheme [periplasm]

75. L-Prolinylglycine (Pro-Gly) transport via ABC system (periplasm) (PROGLYabcpp)
   ATP [cytosol] + H2O [cytosol] + L-Prolinylglycine [periplasm] → ADP [cytosol] + H+ [cytosol] + Phosphate [cytosol] + L-Prolinylglycine [cytosol]
   Genes: WP_085106320.1 and WP_085108627.1 and WP_085108629.1 and WP_085108631.1

76. L-proline reversible transport via proton symport (periplasm) (PROt2rpp)
   H+ [periplasm] + L-Proline [periplasm] ⇌ H+ [cytosol] + L-Proline [cytosol]
   Genes: WP_064847480.1 or WP_085108249.1

77. D-ribose transport via ABC system (periplasm) (RIBabcpp), EC 3.6.3.17
   ATP [cytosol] + H2O [cytosol] + D-Ribose [periplasm] → ADP [cytosol] + H+ [cytosol] + Phosphate [cytosol] + D-Ribose [cytosol]
   Genes: WP_085107021.1

78. Salmochelin S4 transport via ABC system periplasm (SALCHS4abcpp)
   ATP [cytosol] + H2O [cytosol] + Salmochelin-S4 [cytosol] → ADP [cytosol] + H+ [cytosol] + Phosphate [cytosol] + Salmochelin-S4 [periplasm]
   Genes: WP_085107059.1

79. L-serine via sodium symport (periplasm) (SERt4pp)
   Sodium [periplasm] + L-Serine [periplasm] → Sodium [cytosol] + L-Serine [cytosol]
   Genes: WP_085105859.1

80. Shikimate transport in via proton symport (periplasm) (SKMt2pp)
   H+ [periplasm] + Shikimate [periplasm] → H+ [cytosol] + Shikimate [cytosol]
   Genes: WP_085106858.1 or WP_085107971.1

81. Uracil transport in via proton symport (periplasm) (URAt2pp)
   H+ [periplasm] + Uracil [periplasm] → H+ [cytosol] + Uracil [cytosol]
   Genes: WP_085108637.1

82. Vanillateproton symport transport (VANKpp)
   H+ [periplasm] + Vanillate [periplasm] ⇌ H+ [cytosol] + Vanillate [cytosol]
   Genes: WP_085108606.1

83. Vanillinproton symport transport (VNLNpp)
   H+ [periplasm] + Vanillin [periplasm] ⇌ H+ [cytosol] + Vanillin [cytosol]
   Genes: WP_085108606.1

84. L-arabinose transport via proton symport (periplasm) (ARBt2rpp)
   L-Arabinose [periplasm] + H+ [periplasm] ⇌ L-Arabinose [cytosol] + H+ [cytosol]
   Genes: WP_085106830.1

85. L-arabinose transport via proton antiport (periplasm) (ARBt3ipp)
   L-Arabinose [cytosol] + H+ [periplasm] → H+ [cytosol] + L-Arabinose [periplasm]
   Genes: WP_085108176.1

86. Arsenate reversible transport via symport (periplasm) (ASO4rt2rpp)
   H+ [periplasm] + Arsenate [periplasm] ⇌ Arsenate [cytosol] + H+ [cytosol]

87. Arsenate transporter via sodium antiport (periplasm) (ASO4t4pp)
   Arsenate [cytosol] + Sodium [periplasm] → Sodium [cytosol] + Arsenate [periplasm]
   Genes: WP_085108524.1

88. D-arabinose transport via proton symport (periplasm) (DARBt2rpp)
   H+ [periplasm] + D Arabinose [periplasm] → H+ [cytosol] + D Arabinose [cytosol]
   Genes: WP_085106830.1

89. D-arabinose transport via proton antiport (periplasm) (DARBt3ipp)
   H+ [periplasm] + D Arabinose [cytosol] → H+ [cytosol] + D Arabinose [periplasm]
   Genes: WP_085107656.1

90. Glutathione export via ABC system (cytoplasm to periplasm) (GTHRDabc2pp)
   ATP [cytosol] + Reduced glutathione [cytosol] + H2O [cytosol] → ADP [cytosol] + H+ [cytosol] + Phosphate [cytosol] + Reduced glutathione [periplasm]

91. Reduced glutathione via ABC system (periplasm) (GTHRDabcpp)
   ATP [cytosol] + H2O [cytosol] + Reduced glutathione [periplasm] → ADP [cytosol] + Reduced glutathione [cytosol] + H+ [cytosol] + Phosphate [cytosol]
   Genes: WP_035965466.1 and WP_085108627.1 and WP_085108629.1 and WP_085108647.1

92. Lactose transport via proton aniport (periplasm) (LCTSt3ipp)
   Lactose [cytosol] + H+ [periplasm] → H+ [cytosol] + Lactose [periplasm]
   Genes: WP_085108176.1

93. Lactose transport via proton symport (periplasm) (LCTStpp)
   H+ [periplasm] + Lactose [periplasm] ⇌ H+ [cytosol] + Lactose [cytosol]

94. L-lysine transport in via proton symport (periplasm) (LYSt2pp)
   H+ [periplasm] + L-Lysine [periplasm] → H+ [cytosol] + L-Lysine [cytosol]
   Genes: WP_085106813.1

95. L-lysine transport out via proton antiport (cytoplasm to periplasm) (LYSt3pp)
   L-Lysine [cytosol] + H+ [periplasm] → H+ [cytosol] + L-Lysine [periplasm]
   Genes: WP_085108496.1

96. Melibiose transport in via symport (periplasm) (MELIBt2pp)
   H+ [periplasm] + Melibiose [periplasm] → H+ [cytosol] + Melibiose [cytosol]

97. Melibiose transport in via antiport (periplasm) (MELIBt3ipp)
   Melibiose [cytosol] + H+ [periplasm] → H+ [cytosol] + Melibiose [periplasm]
   Genes: WP_085108176.1

98. L-threonine efflux transport via proton antiport (periplasm) (THRt2pp)
   L-Threonine [cytosol] + H+ [periplasm] → H+ [cytosol] + L-Threonine [periplasm]
   Genes: WP_085106422.1 or WP_085107192.1

99. L-threonine  via sodium symport (periplasm) (THRt4pp)
   Sodium [periplasm] + L-Threonine [periplasm] → Sodium [cytosol] + L-Threonine [cytosol]
   Genes: WP_085105859.1